One subsystem of AGORA2 Escherichia coli KTE208, a genome-scale metabolic model of Escherichia coli KTE208, version 2.01: 13 reactions and 14 genes.

reaction | equation | compartment | EC | gene rule | PMID
adenylsuccinate lyase | N6-(1,2-Dicarboxyethyl)-AMP ⇌ AMP + Fumarate | cytosol | 4.3.2.2 | (WP_000423742.1 or A15Q_RS17045) or (WP_000423742.1 or A15Q_RS17045) | -
adenylosuccinate lyase | (S)-2-[5-Amino-1-(5-phospho-D-ribosyl)imidazole-4-carboxamido]succinate ⇌ 5-Amino-1-(5-Phospho-D-ribosyl)imidazole-4-carboxamide + Fumarate | cytosol | 4.3.2.2 | (WP_000423742.1 or A15Q_RS17045) or (A15Q_RS17045 or WP_000423742.1) | -
Phosphoribosylaminoimidazolecarboxamide Formyltransferase | 10-Formyltetrahydrofolate + 5-Amino-1-(5-Phospho-D-ribosyl)imidazole-4-carboxamide ⇌ 5-Formamido-1-(5-phospho-D-ribosyl)imidazole-4-carboxamide + 5,6,7,8-Tetrahydrofolate | cytosol | 2.1.2.3 | 1181754.3.4704_12.peg | -
IMP Cyclohydrolase | H2O + IMP ⇌ 5-Formamido-1-(5-phospho-D-ribosyl)imidazole-4-carboxamide | cytosol | 2.1.2.3, 3.5.4.10 | 1181754.3.4704_12.peg | -
Glutamine Phosphoribosyldiphosphate Amidotransferase | L-glutamine + H2O + 5-Phospho-alpha-D-ribose 1-diphosphate → L-glutamate + Diphosphate + 5-Phospho-beta-D-ribosylamine | cytosol | 2.4.2.14 | 1181754.3.2826.peg | -
phosphoribosylglycinamide synthetase | ATP + Glycine + 5-Phospho-beta-D-ribosylamine → ADP + N1-(5-Phospho-D-ribosyl)glycinamide + H+ + phosphate | cytosol | 6.3.4.13 | 1181754.3.4703.peg | -
phosphoribosylglycinamide formyltransferase, irreversible | 10-Formyltetrahydrofolate + N1-(5-Phospho-D-ribosyl)glycinamide → N2-Formyl-N1-(5-phospho-D-ribosyl)glycinamide + H+ + 5,6,7,8-Tetrahydrofolate | cytosol | 2.1.2.2 | 1181754.3.2283_4.peg or 1181754.3.2990_3.peg | -
Phosphoribosylformylglycinamidine Synthase | ATP + N2-Formyl-N1-(5-phospho-D-ribosyl)glycinamide + L-glutamine + H2O → ADP + 2-(Formamido)-N1-(5-phospho-D-ribosyl)acetamidine + L-glutamate + H+ + phosphate | cytosol | 6.3.5.3 | 1181754.3.3059_5_6.peg or 1181754.3.3059_5_6.peg | -
phosphoribosylaminoimidazole synthase | ATP + 2-(Formamido)-N1-(5-phospho-D-ribosyl)acetamidine → ADP + 5-amino-1-(5-phospho-D-ribosyl)imidazole + 2 H+ + phosphate | cytosol | 6.3.3.1 | 1181754.3.2989_8.peg | -
Phosphoribosylaminoimidazole carboxylase | 5-amino-1-(5-phospho-D-ribosyl)imidazole + ATP + Bicarbonate → 5-amino-1-(5-phospho-D-ribosyl)imidazole-4-carboxylate + ADP + H+ + phosphate | cytosol | 4.1.1.21 | 1181754.3.751_9.peg | -
phosphoribosylaminoimidazolesuccinocarboxamide synthase | 5-amino-1-(5-phospho-D-ribosyl)imidazole-4-carboxylate + L-aspartate + ATP → (S)-2-[5-Amino-1-(5-phospho-D-ribosyl)imidazole-4-carboxamido]succinate + ADP + H+ + phosphate | cytosol | 6.3.2.6 | 1181754.3.2966_10.peg | -
GAR transformylase-T | ATP + Formate + N1-(5-Phospho-D-ribosyl)glycinamide → ADP + N2-Formyl-N1-(5-phospho-D-ribosyl)glycinamide + H+ + phosphate | cytosol | 2.1.2.- | WP_000173461.1 or A15Q_RS13485 | -
Insosine Kinase | ATP + Inosine → ADP + H+ + IMP | cytosol | 2.7.1.73 | A15Q_RS20955 | -

Subsystem: Purine synthesis